One subsystem of tarmodelspmobe2 (hongzhonglu/AlphaGEM), a genome-scale metabolic model of an organism or community that the file does not name: 40 reactions and 11 genes.

1. acetyl-Coa carboxylase, EC 6.3.4.14, 6.4.1.2
   acetyl-CoA + ATP + bicarbonate -> ADP + H+ + malonyl-CoA + phosphate  (mitochondrion)
   Genes: P78820
   Evidence: PMID 14761959

2. malonyl-CoA-ACP transacylase, EC 2.3.1.39
   malonyl-CoA + ACP1 <-> carboxyacetyl-ACP + CoA  (mitochondrion)
   Genes: Q10217 and O13698
   Evidence: PMID 15387819

3. B-ketoacyl-ACP synthase (acetoacetyl-ACP), EC 2.3.1.41
   acetyl-ACP + carboxyacetyl-ACP + H+ -> CO2 + ACP1 + acetoacetyl-ACP  (mitochondrion)
   Genes: O94297 and Q10217
   Evidence: PMID 8412701

4. acetyl-CoA ACP transacylase
   acetyl-CoA + ACP1 <-> acetyl-ACP + CoA  (mitochondrion)
   Genes: Q10217
   Evidence: PMID 15387819

5. 3-oxoacyl-ACP reductase (3-hydroxybutanoyl-ACP), EC 1.1.1.100
   H+ + NADPH + acetoacetyl-ACP -> NADP(+) + 3-hydroxybutanoyl-ACP  (mitochondrion)
   Genes: O42866
   Evidence: PMID 9388293

6. 3-hydroxyacyl-thioester dehydratase (trans-but-2-enoyl-ACP), EC 4.2.1.-
   3-hydroxybutanoyl-ACP <-> H2O + trans-but-2-enoyl-ACP  (mitochondrion)
   Genes: Q9Y814
   Evidence: PMID 15387819

7. B-ketoacyl-ACP synthase (3-oxo-hexanoyl-ACP), EC 2.3.1.41
   carboxyacetyl-ACP + H+ + butanoyl-ACP -> CO2 + ACP1 + 3-oxo-hexanoyl-ACP  (mitochondrion)
   Genes: O94297 and Q10217
   Evidence: PMID 8412701

8. 3-oxoacyl-ACP reductase (3-hydroxyhexanoyl-ACP), EC 1.1.1.100
   H+ + NADPH + 3-oxo-hexanoyl-ACP -> NADP(+) + 3-hydroxyhexanoyl-ACP  (mitochondrion)
   Genes: O42866
   Evidence: PMID 9388293

9. 3-hydroxyacyl-thioester dehydratase (trans-hex-2-enoyl-ACP), EC 4.2.1.-
   3-hydroxyhexanoyl-ACP <-> H2O + trans-hex-2-enoyl-ACP  (mitochondrion)
   Genes: Q9Y814
   Evidence: PMID 15387819

10. B-ketoacyl-ACP synthase (3-oxo-octanoyl-ACP), EC 2.3.1.41
   carboxyacetyl-ACP + H+ + hexanoyl-ACP -> CO2 + ACP1 + 3-oxo-octanoyl-ACP  (mitochondrion)
   Genes: O94297 and Q10217
   Evidence: PMID 8412701

11. 3-oxoacyl-ACP reductase (3-hydroxyoctanoyl-ACP), EC 1.1.1.100
   H+ + NADPH + 3-oxo-octanoyl-ACP -> NADP(+) + 3-hydroxyoctanoyl-ACP  (mitochondrion)
   Genes: O42866
   Evidence: PMID 9388293
   Note: MetaNetX ID curated (PR #220)

12. 3-hydroxyacyl-thioester dehydratase (trans-oct-2-enoyl-ACP), EC 4.2.1.-
   3-hydroxyoctanoyl-ACP <-> H2O + trans-oct-2-enoyl-ACP  (mitochondrion)
   Genes: Q9Y814
   Evidence: PMID 15387819
   Note: MetaNetX ID curated (PR #220)

13. acetyl-CoA carboxylase, reaction, EC 6.3.4.14
   acetyl-CoA + ATP + bicarbonate -> ADP + H+ + malonyl-CoA + phosphate  (cytosol)
   Genes: O14353 and P78820

14. fatty-acyl-CoA synthase (n-C16:0CoA), EC 2.3.1.86
   acetyl-CoA + 21 H+ + 7 malonyl-CoA + 14 NADPH -> 7 CO2 + 7 CoA + 7 H2O + 14 NADP(+) + palmitoyl-CoA  (cytosol)
   Genes: Q9UUG0 and Q10289
   Evidence: PMID 22345606

15. fatty-acyl-CoA synthase (n-C18:0CoA), EC 2.3.1.86
   acetyl-CoA + 24 H+ + 8 malonyl-CoA + 16 NADPH -> 8 CO2 + 8 CoA + 8 H2O + 16 NADP(+) + stearoyl-CoA  (cytosol)
   Genes: Q9UUG0 and Q10289
   Evidence: PMID 22345606

16. fatty-acid--CoA ligase (decanoate), EC 6.2.1.3
   ATP + CoA + decanoate <-> AMP + decanoyl-CoA + diphosphate  (compartment p)
   Genes: Q9P7D7

17. fatty-acid--CoA ligase (dodecanoate), EC 6.2.1.3
   ATP + CoA + laurate <-> AMP + diphosphate + lauroyl-CoA  (compartment p)
   Genes: Q9P7D7

18. fatty-acid--CoA ligase (hexadecanoate), EC 6.2.1.3
   ATP + CoA + palmitate <-> AMP + diphosphate + palmitoyl-CoA  (compartment p)
   Genes: Q9P7D7

19. fatty-acid--CoA ligase (octanoate), EC 6.2.1.3
   ATP + CoA + octanoate <-> AMP + diphosphate + octanoyl-CoA  (compartment p)
   Genes: Q9P7D7

20. fatty-acid--CoA ligase (tetradecanoate), EC 6.2.1.3
   ATP + CoA + myristate <-> AMP + diphosphate + myristoyl-CoA  (compartment p)
   Genes: Q9P7D7

21. fatty-acid--CoA ligase (dodecanoate), ER membrane, EC 6.2.1.3
   CoA + ATP + laurate <-> lauroyl-CoA + AMP + diphosphate  (erm)
   Genes: Q9P7D7 or O60135
   Evidence: PMID 22345606

22. fatty-acid--CoA ligase (tetradecanoate), ER membrane, EC 6.2.1.3
   CoA + ATP + myristate <-> myristoyl-CoA + AMP + diphosphate  (erm)
   Genes: Q9P7D7 or O60135
   Evidence: PMID 22345606

23. fatty-acid--CoA ligase (hexadecanoate), ER membrane, EC 6.2.1.3
   CoA + ATP + palmitate <-> palmitoyl-CoA + AMP + diphosphate  (erm)
   Genes: Q9P7D7 or O60135
   Evidence: PMID 22345606

24. fatty-acid--CoA ligase (hexadecenoate), ER membrane, EC 6.2.1.3
   CoA + ATP + palmitoleate <-> palmitoleoyl-CoA(4-) + AMP + diphosphate  (erm)
   Genes: Q9P7D7 or O60135
   Evidence: PMID 22345606

25. fatty-acid--CoA ligase (octadecanoate), ER membrane, EC 6.2.1.3
   CoA + ATP + stearate <-> stearoyl-CoA + AMP + diphosphate  (erm)
   Genes: Q9P7D7 or O60135
   Evidence: PMID 22345606

26. fatty-acid--CoA ligase (octadecenoate), ER membrane, EC 6.2.1.3
   CoA + ATP + oleate <-> oleoyl-CoA + AMP + diphosphate  (erm)
   Genes: Q9P7D7 or O60135
   Evidence: PMID 22345606

27. fatty-acid--CoA ligase (dodecanoate), lipid particle, EC 6.2.1.3
   CoA + ATP + laurate <-> diphosphate + AMP + lauroyl-CoA  (lp)
   Genes: Q9P7D7 or O60135
   Evidence: PMID 22345606

28. fatty-acid--CoA ligase (tetradecanoate), lipid particle, EC 6.2.1.3
   CoA + ATP + myristate <-> diphosphate + AMP + myristoyl-CoA  (lp)
   Genes: Q9P7D7 or O60135
   Evidence: PMID 22345606

29. fatty-acid--CoA ligase (hexadecanoate), lipid particle, EC 6.2.1.3
   CoA + ATP + palmitate <-> diphosphate + AMP + palmitoyl-CoA  (lp)
   Genes: Q9P7D7 or O60135
   Evidence: PMID 22345606

30. fatty-acid--CoA ligase (hexadecenoate), lipid particle, EC 6.2.1.3
   CoA + ATP + palmitoleate <-> diphosphate + AMP + palmitoleoyl-CoA(4-)  (lp)
   Genes: Q9P7D7 or O60135
   Evidence: PMID 22345606

31. fatty-acid--CoA ligase (octadecanoate), lipid particle, EC 6.2.1.3
   CoA + ATP + stearate <-> diphosphate + AMP + stearoyl-CoA  (lp)
   Genes: Q9P7D7 or O60135
   Evidence: PMID 22345606

32. fatty-acid--CoA ligase (octadecenoate), lipid particle, EC 6.2.1.3
   CoA + ATP + oleate <-> diphosphate + AMP + oleoyl-CoA  (lp)
   Genes: Q9P7D7 or O60135
   Evidence: PMID 22345606

33. fatty-acid--CoA ligase (hexadecenoate), peroxisome, EC 6.2.1.3
   ATP + CoA + palmitoleate <-> AMP + diphosphate + palmitoleoyl-CoA(4-)  (compartment p)
   Genes: Q9P7D7
   Evidence: PMID 22345606

34. fatty-acid--CoA ligase (octadecanoate), peroxisome, EC 6.2.1.3
   ATP + CoA + stearate <-> AMP + diphosphate + stearoyl-CoA  (compartment p)
   Genes: Q9P7D7
   Evidence: PMID 22345606

35. fatty-acid--CoA ligase (octadecenoate), peroxisome, EC 6.2.1.3
   ATP + CoA + oleate <-> AMP + diphosphate + oleoyl-CoA  (compartment p)
   Genes: Q9P7D7
   Evidence: PMID 22345606

36. fatty-acid--CoA ligase (arachidate), cell envelope, EC 6.2.1.3
   ATP + CoA + arachidate <-> AMP + diphosphate + icosanoyl-CoA  (ce)
   Genes: Q9P7D7 or O60135
   Evidence: PMID 22345606

37. fatty-acid--CoA ligase (behenate), cell envelope, EC 6.2.1.3
   ATP + CoA + behenate <-> AMP + diphosphate + docosanoyl-CoA  (ce)
   Genes: Q9P7D7 or O60135
   Evidence: PMID 22345606

38. fatty-acid--CoA ligase (lignoceric acid), cell envelope, EC 6.2.1.3
   ATP + CoA + lignoceric acid <-> AMP + diphosphate + tetracosanoyl-CoA  (ce)
   Genes: Q9P7D7 or O60135
   Evidence: PMID 22345606

39. fatty-acid--CoA ligase (cerotic acid), cell envelope, EC 6.2.1.3
   ATP + CoA + cerotic acid <-> AMP + diphosphate + hexacosanoyl-CoA  (ce)
   Genes: Q9P7D7 or O60135
   Evidence: PMID 22345606

40. long-chain-fatty-acid---CoA ligase, EC 6.2.1.3
   ATP + CoA + (9Z,12Z)-octadecadienoate -> AMP + diphosphate + trans-2,cis-9-octadecadienoyl-CoA  (cytosol)
   Genes: Q9P7D7 or Q9P7D7 or O60135
   Note: metabolites observed in metabolomics data (PR #156)

Subsystem: Fatty acid biosynthesis